Transport, biofluid in Homo sapiens (part 73 of 78)
Subsystem of Male whole body metabolic reconstruction, Harvetta. (Digital-Metabolic-Twin-Centre/gpuGEM), a genome-scale metabolic model of Homo sapiens. It holds 19248 reactions and 3 genes.

17584. Exchange of CysGlnMet (SI) (SI_EX_cysglnmet[lu]_[luSI])
   Cystyl-Glutaminyl-Methionine [lu] => Cystyl-Glutaminyl-Methionine [luSI]

17585. Exchange of CysGlnMet (SI) (SI_EX_cysglnmet[luSI]_[luLI])
   Cystyl-Glutaminyl-Methionine [luSI] => Cystyl-Glutaminyl-Methionine [luLI]

17586. Exchange of CysGlnMet (LI) (LI_EX_cysglnmet[luLI]_[fe])
   Cystyl-Glutaminyl-Methionine [luLI] => Cystyl-Glutaminyl-Methionine [fe]

17587. Exchange of CysGluHis (GI) (GI_EX_cysgluhis[lu]_[d])
   Cystyl-Glutamyl-Histidine [d] => Cystyl-Glutamyl-Histidine [lu]

17588. Exchange of CysGluHis (SI) (SI_EX_cysgluhis[lu]_[luSI])
   Cystyl-Glutamyl-Histidine [lu] => Cystyl-Glutamyl-Histidine [luSI]

17589. Exchange of CysGluHis (SI) (SI_EX_cysgluhis[luSI]_[luLI])
   Cystyl-Glutamyl-Histidine [luSI] => Cystyl-Glutamyl-Histidine [luLI]

17590. Exchange of CysGluHis (LI) (LI_EX_cysgluhis[luLI]_[fe])
   Cystyl-Glutamyl-Histidine [luLI] => Cystyl-Glutamyl-Histidine [fe]

17591. Exchange of CysGluTrp (GI) (GI_EX_cysglutrp[lu]_[d])
   Cystyl-Glutamyl-Tryptophan [d] => Cystyl-Glutamyl-Tryptophan [lu]

17592. Exchange of CysGluTrp (SI) (SI_EX_cysglutrp[lu]_[luSI])
   Cystyl-Glutamyl-Tryptophan [lu] => Cystyl-Glutamyl-Tryptophan [luSI]

17593. Exchange of CysGluTrp (SI) (SI_EX_cysglutrp[luSI]_[luLI])
   Cystyl-Glutamyl-Tryptophan [luSI] => Cystyl-Glutamyl-Tryptophan [luLI]

17594. Exchange of CysGluTrp (LI) (LI_EX_cysglutrp[luLI]_[fe])
   Cystyl-Glutamyl-Tryptophan [luLI] => Cystyl-Glutamyl-Tryptophan [fe]

17595. Exchange of CysLeuThr (GI) (GI_EX_cysleuthr[lu]_[d])
   Cystyl-Leucyl-Threonine [d] => Cystyl-Leucyl-Threonine [lu]

17596. Exchange of CysLeuThr (SI) (SI_EX_cysleuthr[lu]_[luSI])
   Cystyl-Leucyl-Threonine [lu] => Cystyl-Leucyl-Threonine [luSI]

17597. Exchange of CysLeuThr (SI) (SI_EX_cysleuthr[luSI]_[luLI])
   Cystyl-Leucyl-Threonine [luSI] => Cystyl-Leucyl-Threonine [luLI]

17598. Exchange of CysLeuThr (LI) (LI_EX_cysleuthr[luLI]_[fe])
   Cystyl-Leucyl-Threonine [luLI] => Cystyl-Leucyl-Threonine [fe]

17599. Exchange of CysSerMet (GI) (GI_EX_cyssermet[lu]_[d])
   Cystyl-Seryl-Methionine [d] => Cystyl-Seryl-Methionine [lu]

17600. Exchange of CysSerMet (SI) (SI_EX_cyssermet[lu]_[luSI])
   Cystyl-Seryl-Methionine [lu] => Cystyl-Seryl-Methionine [luSI]

17601. Exchange of CysSerMet (SI) (SI_EX_cyssermet[luSI]_[luLI])
   Cystyl-Seryl-Methionine [luSI] => Cystyl-Seryl-Methionine [luLI]

17602. Exchange of CysSerMet (LI) (LI_EX_cyssermet[luLI]_[fe])
   Cystyl-Seryl-Methionine [luLI] => Cystyl-Seryl-Methionine [fe]

17603. Exchange of CystyrAsn (GI) (GI_EX_cystyrasn[lu]_[d])
   Cystyl-Tyrosyl-Asparagine [d] => Cystyl-Tyrosyl-Asparagine [lu]

17604. Exchange of CystyrAsn (SI) (SI_EX_cystyrasn[lu]_[luSI])
   Cystyl-Tyrosyl-Asparagine [lu] => Cystyl-Tyrosyl-Asparagine [luSI]

17605. Exchange of CystyrAsn (SI) (SI_EX_cystyrasn[luSI]_[luLI])
   Cystyl-Tyrosyl-Asparagine [luSI] => Cystyl-Tyrosyl-Asparagine [luLI]

17606. Exchange of CystyrAsn (LI) (LI_EX_cystyrasn[luLI]_[fe])
   Cystyl-Tyrosyl-Asparagine [luLI] => Cystyl-Tyrosyl-Asparagine [fe]

17607. Exchange of GlnAsnGln (GI) (GI_EX_glnasngln[lu]_[d])
   Glutaminyl-Asparaginyl-Glutamine [d] => Glutaminyl-Asparaginyl-Glutamine [lu]

17608. Exchange of GlnAsnGln (SI) (SI_EX_glnasngln[lu]_[luSI])
   Glutaminyl-Asparaginyl-Glutamine [lu] => Glutaminyl-Asparaginyl-Glutamine [luSI]

17609. Exchange of GlnAsnGln (SI) (SI_EX_glnasngln[luSI]_[luLI])
   Glutaminyl-Asparaginyl-Glutamine [luSI] => Glutaminyl-Asparaginyl-Glutamine [luLI]

17610. Exchange of GlnAsnGln (LI) (LI_EX_glnasngln[luLI]_[fe])
   Glutaminyl-Asparaginyl-Glutamine [luLI] => Glutaminyl-Asparaginyl-Glutamine [fe]

17611. Exchange of GlnHisHis (GI) (GI_EX_glnhishis[lu]_[d])
   Glutaminyl-Histidyl-Histidine [d] => Glutaminyl-Histidyl-Histidine [lu]

17612. Exchange of GlnHisHis (SI) (SI_EX_glnhishis[lu]_[luSI])
   Glutaminyl-Histidyl-Histidine [lu] => Glutaminyl-Histidyl-Histidine [luSI]

17613. Exchange of GlnHisHis (SI) (SI_EX_glnhishis[luSI]_[luLI])
   Glutaminyl-Histidyl-Histidine [luSI] => Glutaminyl-Histidyl-Histidine [luLI]

17614. Exchange of GlnHisHis (LI) (LI_EX_glnhishis[luLI]_[fe])
   Glutaminyl-Histidyl-Histidine [luLI] => Glutaminyl-Histidyl-Histidine [fe]

17615. Exchange of GlnHisLys (GI) (GI_EX_glnhislys[lu]_[d])
   Glutaminyl-Histidyl-Lysine [d] => Glutaminyl-Histidyl-Lysine [lu]

17616. Exchange of GlnHisLys (SI) (SI_EX_glnhislys[lu]_[luSI])
   Glutaminyl-Histidyl-Lysine [lu] => Glutaminyl-Histidyl-Lysine [luSI]

17617. Exchange of GlnHisLys (SI) (SI_EX_glnhislys[luSI]_[luLI])
   Glutaminyl-Histidyl-Lysine [luSI] => Glutaminyl-Histidyl-Lysine [luLI]

17618. Exchange of GlnHisLys (LI) (LI_EX_glnhislys[luLI]_[fe])
   Glutaminyl-Histidyl-Lysine [luLI] => Glutaminyl-Histidyl-Lysine [fe]

17619. Exchange of GlnLysLys (GI) (GI_EX_glnlyslys[lu]_[d])
   Glutaminyl-Lysyl-Lysine [d] => Glutaminyl-Lysyl-Lysine [lu]

17620. Exchange of GlnLysLys (SI) (SI_EX_glnlyslys[lu]_[luSI])
   Glutaminyl-Lysyl-Lysine [lu] => Glutaminyl-Lysyl-Lysine [luSI]

17621. Exchange of GlnLysLys (SI) (SI_EX_glnlyslys[luSI]_[luLI])
   Glutaminyl-Lysyl-Lysine [luSI] => Glutaminyl-Lysyl-Lysine [luLI]

17622. Exchange of GlnLysLys (LI) (LI_EX_glnlyslys[luLI]_[fe])
   Glutaminyl-Lysyl-Lysine [luLI] => Glutaminyl-Lysyl-Lysine [fe]

17623. Exchange of GlnLysTrp (GI) (GI_EX_glnlystrp[lu]_[d])
   Glutaminyl-Lysyl-Tryptophan [d] => Glutaminyl-Lysyl-Tryptophan [lu]

17624. Exchange of GlnLysTrp (SI) (SI_EX_glnlystrp[lu]_[luSI])
   Glutaminyl-Lysyl-Tryptophan [lu] => Glutaminyl-Lysyl-Tryptophan [luSI]

17625. Exchange of GlnLysTrp (SI) (SI_EX_glnlystrp[luSI]_[luLI])
   Glutaminyl-Lysyl-Tryptophan [luSI] => Glutaminyl-Lysyl-Tryptophan [luLI]

17626. Exchange of GlnLysTrp (LI) (LI_EX_glnlystrp[luLI]_[fe])
   Glutaminyl-Lysyl-Tryptophan [luLI] => Glutaminyl-Lysyl-Tryptophan [fe]

17627. Exchange of GlnProGlu (GI) (GI_EX_glnproglu[lu]_[d])
   Glutaminyl-Prolyl-Glutamate [d] => Glutaminyl-Prolyl-Glutamate [lu]

17628. Exchange of GlnProGlu (SI) (SI_EX_glnproglu[lu]_[luSI])
   Glutaminyl-Prolyl-Glutamate [lu] => Glutaminyl-Prolyl-Glutamate [luSI]

17629. Exchange of GlnProGlu (SI) (SI_EX_glnproglu[luSI]_[luLI])
   Glutaminyl-Prolyl-Glutamate [luSI] => Glutaminyl-Prolyl-Glutamate [luLI]

17630. Exchange of GlnProGlu (LI) (LI_EX_glnproglu[luLI]_[fe])
   Glutaminyl-Prolyl-Glutamate [luLI] => Glutaminyl-Prolyl-Glutamate [fe]

17631. Exchange of GlnTrpGlu (GI) (GI_EX_glntrpglu[lu]_[d])
   Glutaminyl-Tryptophanyl-Glutamate [d] => Glutaminyl-Tryptophanyl-Glutamate [lu]

17632. Exchange of GlnTrpGlu (SI) (SI_EX_glntrpglu[lu]_[luSI])
   Glutaminyl-Tryptophanyl-Glutamate [lu] => Glutaminyl-Tryptophanyl-Glutamate [luSI]

17633. Exchange of GlnTrpGlu (SI) (SI_EX_glntrpglu[luSI]_[luLI])
   Glutaminyl-Tryptophanyl-Glutamate [luSI] => Glutaminyl-Tryptophanyl-Glutamate [luLI]

17634. Exchange of GlnTrpGlu (LI) (LI_EX_glntrpglu[luLI]_[fe])
   Glutaminyl-Tryptophanyl-Glutamate [luLI] => Glutaminyl-Tryptophanyl-Glutamate [fe]

17635. Exchange of GlntyrLeu (GI) (GI_EX_glntyrleu[lu]_[d])
   Glutaminyl-Tyrosyl-Leucine [d] => Glutaminyl-Tyrosyl-Leucine [lu]

17636. Exchange of GlntyrLeu (SI) (SI_EX_glntyrleu[lu]_[luSI])
   Glutaminyl-Tyrosyl-Leucine [lu] => Glutaminyl-Tyrosyl-Leucine [luSI]

17637. Exchange of GlntyrLeu (SI) (SI_EX_glntyrleu[luSI]_[luLI])
   Glutaminyl-Tyrosyl-Leucine [luSI] => Glutaminyl-Tyrosyl-Leucine [luLI]

17638. Exchange of GlntyrLeu (LI) (LI_EX_glntyrleu[luLI]_[fe])
   Glutaminyl-Tyrosyl-Leucine [luLI] => Glutaminyl-Tyrosyl-Leucine [fe]

17639. Exchange of GluArgLeu (GI) (GI_EX_gluargleu[lu]_[d])
   Glutaminyl-Arginyl-Leucine [d] => Glutaminyl-Arginyl-Leucine [lu]

17640. Exchange of GluArgLeu (SI) (SI_EX_gluargleu[lu]_[luSI])
   Glutaminyl-Arginyl-Leucine [lu] => Glutaminyl-Arginyl-Leucine [luSI]

17641. Exchange of GluArgLeu (SI) (SI_EX_gluargleu[luSI]_[luLI])
   Glutaminyl-Arginyl-Leucine [luSI] => Glutaminyl-Arginyl-Leucine [luLI]

17642. Exchange of GluArgLeu (LI) (LI_EX_gluargleu[luLI]_[fe])
   Glutaminyl-Arginyl-Leucine [luLI] => Glutaminyl-Arginyl-Leucine [fe]

17643. Exchange of GluAsnLeu (GI) (GI_EX_gluasnleu[lu]_[d])
   Glutaminyl-Asparaginyl-Leucine [d] => Glutaminyl-Asparaginyl-Leucine [lu]

17644. Exchange of GluAsnLeu (SI) (SI_EX_gluasnleu[lu]_[luSI])
   Glutaminyl-Asparaginyl-Leucine [lu] => Glutaminyl-Asparaginyl-Leucine [luSI]

17645. Exchange of GluAsnLeu (SI) (SI_EX_gluasnleu[luSI]_[luLI])
   Glutaminyl-Asparaginyl-Leucine [luSI] => Glutaminyl-Asparaginyl-Leucine [luLI]

17646. Exchange of GluAsnLeu (LI) (LI_EX_gluasnleu[luLI]_[fe])
   Glutaminyl-Asparaginyl-Leucine [luLI] => Glutaminyl-Asparaginyl-Leucine [fe]

17647. Exchange of GluGlu (GI) (GI_EX_gluglu[lu]_[d])
   Glutamyl-Glutamate [d] => Glutamyl-Glutamate [lu]

17648. Exchange of GluGlu (SI) (SI_EX_gluglu[lu]_[luSI])
   Glutamyl-Glutamate [lu] => Glutamyl-Glutamate [luSI]

17649. Exchange of GluGlu (SI) (SI_EX_gluglu[luSI]_[luLI])
   Glutamyl-Glutamate [luSI] => Glutamyl-Glutamate [luLI]

17650. Exchange of GluGlu (LI) (LI_EX_gluglu[luLI]_[fe])
   Glutamyl-Glutamate [luLI] => Glutamyl-Glutamate [fe]

17651. Exchange of GluIleLys (GI) (GI_EX_gluilelys[lu]_[d])
   Glutamyl-Isoleucyl-Lysine [d] => Glutamyl-Isoleucyl-Lysine [lu]

17652. Exchange of GluIleLys (SI) (SI_EX_gluilelys[lu]_[luSI])
   Glutamyl-Isoleucyl-Lysine [lu] => Glutamyl-Isoleucyl-Lysine [luSI]

17653. Exchange of GluIleLys (SI) (SI_EX_gluilelys[luSI]_[luLI])
   Glutamyl-Isoleucyl-Lysine [luSI] => Glutamyl-Isoleucyl-Lysine [luLI]

17654. Exchange of GluIleLys (LI) (LI_EX_gluilelys[luLI]_[fe])
   Glutamyl-Isoleucyl-Lysine [luLI] => Glutamyl-Isoleucyl-Lysine [fe]

17655. Exchange of GluLeu (GI) (GI_EX_gluleu[lu]_[d])
   Glutamyl-Leucine [d] => Glutamyl-Leucine [lu]

17656. Exchange of GluLeu (SI) (SI_EX_gluleu[lu]_[luSI])
   Glutamyl-Leucine [lu] => Glutamyl-Leucine [luSI]

17657. Exchange of GluLeu (SI) (SI_EX_gluleu[luSI]_[luLI])
   Glutamyl-Leucine [luSI] => Glutamyl-Leucine [luLI]

17658. Exchange of GluLeu (LI) (LI_EX_gluleu[luLI]_[fe])
   Glutamyl-Leucine [luLI] => Glutamyl-Leucine [fe]

17659. Exchange of GluMetExchange of GluMetHis (GI) (GI_EX_glumet[lu]_[d])
   Glutamyl-Methionine [d] => Glutamyl-Methionine [lu]

17660. Exchange of GluMetExchange of GluMetHis (SI) (SI_EX_glumet[lu]_[luSI])
   Glutamyl-Methionine [lu] => Glutamyl-Methionine [luSI]

17661. Exchange of GluMetExchange of GluMetHis (SI) (SI_EX_glumet[luSI]_[luLI])
   Glutamyl-Methionine [luSI] => Glutamyl-Methionine [luLI]

17662. Exchange of GluMetExchange of GluMetHis (LI) (LI_EX_glumet[luLI]_[fe])
   Glutamyl-Methionine [luLI] => Glutamyl-Methionine [fe]

17663. Exchange of GluMetHis (GI) (GI_EX_glumethis[lu]_[d])
   Glutamyl-Methioninyl-Histidine [d] => Glutamyl-Methioninyl-Histidine [lu]

17664. Exchange of GluMetHis (SI) (SI_EX_glumethis[lu]_[luSI])
   Glutamyl-Methioninyl-Histidine [lu] => Glutamyl-Methioninyl-Histidine [luSI]

17665. Exchange of GluMetHis (SI) (SI_EX_glumethis[luSI]_[luLI])
   Glutamyl-Methioninyl-Histidine [luSI] => Glutamyl-Methioninyl-Histidine [luLI]

17666. Exchange of GluMetHis (LI) (LI_EX_glumethis[luLI]_[fe])
   Glutamyl-Methioninyl-Histidine [luLI] => Glutamyl-Methioninyl-Histidine [fe]

17667. Exchange of GluThrExchange of GluThrLys (GI) (GI_EX_gluthr[lu]_[d])
   Glutamyl-Threonine [d] => Glutamyl-Threonine [lu]

17668. Exchange of GluThrExchange of GluThrLys (SI) (SI_EX_gluthr[lu]_[luSI])
   Glutamyl-Threonine [lu] => Glutamyl-Threonine [luSI]

17669. Exchange of GluThrExchange of GluThrLys (SI) (SI_EX_gluthr[luSI]_[luLI])
   Glutamyl-Threonine [luSI] => Glutamyl-Threonine [luLI]

17670. Exchange of GluThrExchange of GluThrLys (LI) (LI_EX_gluthr[luLI]_[fe])
   Glutamyl-Threonine [luLI] => Glutamyl-Threonine [fe]

17671. Exchange of GluThrLys (GI) (GI_EX_gluthrlys[lu]_[d])
   Glutamyl-Threonyl-Lysine [d] => Glutamyl-Threonyl-Lysine [lu]

17672. Exchange of GluThrLys (SI) (SI_EX_gluthrlys[lu]_[luSI])
   Glutamyl-Threonyl-Lysine [lu] => Glutamyl-Threonyl-Lysine [luSI]

17673. Exchange of GluThrLys (SI) (SI_EX_gluthrlys[luSI]_[luLI])
   Glutamyl-Threonyl-Lysine [luSI] => Glutamyl-Threonyl-Lysine [luLI]

17674. Exchange of GluThrLys (LI) (LI_EX_gluthrlys[luLI]_[fe])
   Glutamyl-Threonyl-Lysine [luLI] => Glutamyl-Threonyl-Lysine [fe]

17675. Exchange of GluTrpAla (GI) (GI_EX_glutrpala[lu]_[d])
   Glutamyl-Tryptophanyl-Alanine [d] => Glutamyl-Tryptophanyl-Alanine [lu]

17676. Exchange of GluTrpAla (SI) (SI_EX_glutrpala[lu]_[luSI])
   Glutamyl-Tryptophanyl-Alanine [lu] => Glutamyl-Tryptophanyl-Alanine [luSI]

17677. Exchange of GluTrpAla (SI) (SI_EX_glutrpala[luSI]_[luLI])
   Glutamyl-Tryptophanyl-Alanine [luSI] => Glutamyl-Tryptophanyl-Alanine [luLI]

17678. Exchange of GluTrpAla (LI) (LI_EX_glutrpala[luLI]_[fe])
   Glutamyl-Tryptophanyl-Alanine [luLI] => Glutamyl-Tryptophanyl-Alanine [fe]

17679. Exchange of GlyHisAsn (GI) (GI_EX_glyhisasn[lu]_[d])
   Glycyl-Histidyl-Asparagine [d] => Glycyl-Histidyl-Asparagine [lu]

17680. Exchange of GlyHisAsn (SI) (SI_EX_glyhisasn[lu]_[luSI])
   Glycyl-Histidyl-Asparagine [lu] => Glycyl-Histidyl-Asparagine [luSI]

17681. Exchange of GlyHisAsn (SI) (SI_EX_glyhisasn[luSI]_[luLI])
   Glycyl-Histidyl-Asparagine [luSI] => Glycyl-Histidyl-Asparagine [luLI]

17682. Exchange of GlyHisAsn (LI) (LI_EX_glyhisasn[luLI]_[fe])
   Glycyl-Histidyl-Asparagine [luLI] => Glycyl-Histidyl-Asparagine [fe]

17683. Exchange of GlyHisLys (GI) (GI_EX_glyhislys[lu]_[d])
   Glycyl-Histidyl-Lysine [d] => Glycyl-Histidyl-Lysine [lu]

17684. Exchange of GlyHisLys (SI) (SI_EX_glyhislys[lu]_[luSI])
   Glycyl-Histidyl-Lysine [lu] => Glycyl-Histidyl-Lysine [luSI]

17685. Exchange of GlyHisLys (SI) (SI_EX_glyhislys[luSI]_[luLI])
   Glycyl-Histidyl-Lysine [luSI] => Glycyl-Histidyl-Lysine [luLI]

17686. Exchange of GlyHisLys (LI) (LI_EX_glyhislys[luLI]_[fe])
   Glycyl-Histidyl-Lysine [luLI] => Glycyl-Histidyl-Lysine [fe]

17687. Exchange of GlyLysCys (GI) (GI_EX_glylyscys[lu]_[d])
   Glycyl-Lysyl-Cysteine [d] => Glycyl-Lysyl-Cysteine [lu]

17688. Exchange of GlyLysCys (SI) (SI_EX_glylyscys[lu]_[luSI])
   Glycyl-Lysyl-Cysteine [lu] => Glycyl-Lysyl-Cysteine [luSI]

17689. Exchange of GlyLysCys (SI) (SI_EX_glylyscys[luSI]_[luLI])
   Glycyl-Lysyl-Cysteine [luSI] => Glycyl-Lysyl-Cysteine [luLI]

17690. Exchange of GlyLysCys (LI) (LI_EX_glylyscys[luLI]_[fe])
   Glycyl-Lysyl-Cysteine [luLI] => Glycyl-Lysyl-Cysteine [fe]

17691. Exchange of GlyLysPhe (GI) (GI_EX_glylysphe[lu]_[d])
   Glycyl-Lysyl-Phenylalanine [d] => Glycyl-Lysyl-Phenylalanine [lu]

17692. Exchange of GlyLysPhe (SI) (SI_EX_glylysphe[lu]_[luSI])
   Glycyl-Lysyl-Phenylalanine [lu] => Glycyl-Lysyl-Phenylalanine [luSI]

17693. Exchange of GlyLysPhe (SI) (SI_EX_glylysphe[luSI]_[luLI])
   Glycyl-Lysyl-Phenylalanine [luSI] => Glycyl-Lysyl-Phenylalanine [luLI]

17694. Exchange of GlyLysPhe (LI) (LI_EX_glylysphe[luLI]_[fe])
   Glycyl-Lysyl-Phenylalanine [luLI] => Glycyl-Lysyl-Phenylalanine [fe]

17695. Exchange of GlytyrLys (GI) (GI_EX_glytyrlys[lu]_[d])
   Glycyl-Tyrosyl-Lysine [d] => Glycyl-Tyrosyl-Lysine [lu]

17696. Exchange of GlytyrLys (SI) (SI_EX_glytyrlys[lu]_[luSI])
   Glycyl-Tyrosyl-Lysine [lu] => Glycyl-Tyrosyl-Lysine [luSI]

17697. Exchange of GlytyrLys (SI) (SI_EX_glytyrlys[luSI]_[luLI])
   Glycyl-Tyrosyl-Lysine [luSI] => Glycyl-Tyrosyl-Lysine [luLI]

17698. Exchange of GlytyrLys (LI) (LI_EX_glytyrlys[luLI]_[fe])
   Glycyl-Tyrosyl-Lysine [luLI] => Glycyl-Tyrosyl-Lysine [fe]

17699. Exchange of GlyValHis (GI) (GI_EX_glyvalhis[lu]_[d])
   Glycyl-Valyl-Histidine [d] => Glycyl-Valyl-Histidine [lu]

17700. Exchange of GlyValHis (SI) (SI_EX_glyvalhis[lu]_[luSI])
   Glycyl-Valyl-Histidine [lu] => Glycyl-Valyl-Histidine [luSI]

17701. Exchange of GlyValHis (SI) (SI_EX_glyvalhis[luSI]_[luLI])
   Glycyl-Valyl-Histidine [luSI] => Glycyl-Valyl-Histidine [luLI]

17702. Exchange of GlyValHis (LI) (LI_EX_glyvalhis[luLI]_[fe])
   Glycyl-Valyl-Histidine [luLI] => Glycyl-Valyl-Histidine [fe]

17703. Exchange of HisArgCys (GI) (GI_EX_hisargcys[lu]_[d])
   Histidyl-Arginyl-Cysteine [d] => Histidyl-Arginyl-Cysteine [lu]

17704. Exchange of HisArgCys (SI) (SI_EX_hisargcys[lu]_[luSI])
   Histidyl-Arginyl-Cysteine [lu] => Histidyl-Arginyl-Cysteine [luSI]

17705. Exchange of HisArgCys (SI) (SI_EX_hisargcys[luSI]_[luLI])
   Histidyl-Arginyl-Cysteine [luSI] => Histidyl-Arginyl-Cysteine [luLI]

17706. Exchange of HisArgCys (LI) (LI_EX_hisargcys[luLI]_[fe])
   Histidyl-Arginyl-Cysteine [luLI] => Histidyl-Arginyl-Cysteine [fe]

17707. Exchange of HisArgSer (GI) (GI_EX_hisargser[lu]_[d])
   Histidyl-Arginyl-Serine [d] => Histidyl-Arginyl-Serine [lu]

17708. Exchange of HisArgSer (SI) (SI_EX_hisargser[lu]_[luSI])
   Histidyl-Arginyl-Serine [lu] => Histidyl-Arginyl-Serine [luSI]

17709. Exchange of HisArgSer (SI) (SI_EX_hisargser[luSI]_[luLI])
   Histidyl-Arginyl-Serine [luSI] => Histidyl-Arginyl-Serine [luLI]

17710. Exchange of HisArgSer (LI) (LI_EX_hisargser[luLI]_[fe])
   Histidyl-Arginyl-Serine [luLI] => Histidyl-Arginyl-Serine [fe]

17711. Exchange of HisAsp (GI) (GI_EX_hisasp[lu]_[d])
   Histidyl-Aspartate [d] => Histidyl-Aspartate [lu]

17712. Exchange of HisAsp (SI) (SI_EX_hisasp[lu]_[luSI])
   Histidyl-Aspartate [lu] => Histidyl-Aspartate [luSI]

17713. Exchange of HisAsp (SI) (SI_EX_hisasp[luSI]_[luLI])
   Histidyl-Aspartate [luSI] => Histidyl-Aspartate [luLI]

17714. Exchange of HisAsp (LI) (LI_EX_hisasp[luLI]_[fe])
   Histidyl-Aspartate [luLI] => Histidyl-Aspartate [fe]

17715. Exchange of HisCysCys (GI) (GI_EX_hiscyscys[lu]_[d])
   Histidyl-Cystyl-Cysteine [d] => Histidyl-Cystyl-Cysteine [lu]

17716. Exchange of HisCysCys (SI) (SI_EX_hiscyscys[lu]_[luSI])
   Histidyl-Cystyl-Cysteine [lu] => Histidyl-Cystyl-Cysteine [luSI]

17717. Exchange of HisCysCys (SI) (SI_EX_hiscyscys[luSI]_[luLI])
   Histidyl-Cystyl-Cysteine [luSI] => Histidyl-Cystyl-Cysteine [luLI]

17718. Exchange of HisCysCys (LI) (LI_EX_hiscyscys[luLI]_[fe])
   Histidyl-Cystyl-Cysteine [luLI] => Histidyl-Cystyl-Cysteine [fe]

17719. Exchange of HisGlnAla (GI) (GI_EX_hisglnala[lu]_[d])
   Histidyl-Glutaminyl-Alanine [d] => Histidyl-Glutaminyl-Alanine [lu]

17720. Exchange of HisGlnAla (SI) (SI_EX_hisglnala[lu]_[luSI])
   Histidyl-Glutaminyl-Alanine [lu] => Histidyl-Glutaminyl-Alanine [luSI]

17721. Exchange of HisGlnAla (SI) (SI_EX_hisglnala[luSI]_[luLI])
   Histidyl-Glutaminyl-Alanine [luSI] => Histidyl-Glutaminyl-Alanine [luLI]

17722. Exchange of HisGlnAla (LI) (LI_EX_hisglnala[luLI]_[fe])
   Histidyl-Glutaminyl-Alanine [luLI] => Histidyl-Glutaminyl-Alanine [fe]

17723. Exchange of HisGluExchange of HisGluGln (GI) (GI_EX_hisglu[lu]_[d])
   Histidyl-Glutamate [d] => Histidyl-Glutamate [lu]

17724. Exchange of HisGluExchange of HisGluGln (SI) (SI_EX_hisglu[lu]_[luSI])
   Histidyl-Glutamate [lu] => Histidyl-Glutamate [luSI]

17725. Exchange of HisGluExchange of HisGluGln (SI) (SI_EX_hisglu[luSI]_[luLI])
   Histidyl-Glutamate [luSI] => Histidyl-Glutamate [luLI]

17726. Exchange of HisGluExchange of HisGluGln (LI) (LI_EX_hisglu[luLI]_[fe])
   Histidyl-Glutamate [luLI] => Histidyl-Glutamate [fe]

17727. Exchange of HisGluGln (GI) (GI_EX_hisglugln[lu]_[d])
   Histidyl-Glutamyl-Glutamine [d] => Histidyl-Glutamyl-Glutamine [lu]

17728. Exchange of HisGluGln (SI) (SI_EX_hisglugln[lu]_[luSI])
   Histidyl-Glutamyl-Glutamine [lu] => Histidyl-Glutamyl-Glutamine [luSI]

17729. Exchange of HisGluGln (SI) (SI_EX_hisglugln[luSI]_[luLI])
   Histidyl-Glutamyl-Glutamine [luSI] => Histidyl-Glutamyl-Glutamine [luLI]

17730. Exchange of HisGluGln (LI) (LI_EX_hisglugln[luLI]_[fe])
   Histidyl-Glutamyl-Glutamine [luLI] => Histidyl-Glutamyl-Glutamine [fe]

17731. Exchange of HisGlyLys (GI) (GI_EX_hisglylys[lu]_[d])
   Histidyl-Lysyl-Lysine [d] => Histidyl-Lysyl-Lysine [lu]

17732. Exchange of HisGlyLys (SI) (SI_EX_hisglylys[lu]_[luSI])
   Histidyl-Lysyl-Lysine [lu] => Histidyl-Lysyl-Lysine [luSI]

17733. Exchange of HisGlyLys (SI) (SI_EX_hisglylys[luSI]_[luLI])
   Histidyl-Lysyl-Lysine [luSI] => Histidyl-Lysyl-Lysine [luLI]

17734. Exchange of HisGlyLys (LI) (LI_EX_hisglylys[luLI]_[fe])
   Histidyl-Lysyl-Lysine [luLI] => Histidyl-Lysyl-Lysine [fe]

17735. Exchange of HisHisLys (GI) (GI_EX_hishislys[lu]_[d])
   Histidyl-Histidyl-Lysine [d] => Histidyl-Histidyl-Lysine [lu]

17736. Exchange of HisHisLys (SI) (SI_EX_hishislys[lu]_[luSI])
   Histidyl-Histidyl-Lysine [lu] => Histidyl-Histidyl-Lysine [luSI]

17737. Exchange of HisHisLys (SI) (SI_EX_hishislys[luSI]_[luLI])
   Histidyl-Histidyl-Lysine [luSI] => Histidyl-Histidyl-Lysine [luLI]

17738. Exchange of HisHisLys (LI) (LI_EX_hishislys[luLI]_[fe])
   Histidyl-Histidyl-Lysine [luLI] => Histidyl-Histidyl-Lysine [fe]

17739. Exchange of HisLysAla (GI) (GI_EX_hislysala[lu]_[d])
   Histidyl-Lysyl-Alanine [d] => Histidyl-Lysyl-Alanine [lu]

17740. Exchange of HisLysAla (SI) (SI_EX_hislysala[lu]_[luSI])
   Histidyl-Lysyl-Alanine [lu] => Histidyl-Lysyl-Alanine [luSI]

17741. Exchange of HisLysAla (SI) (SI_EX_hislysala[luSI]_[luLI])
   Histidyl-Lysyl-Alanine [luSI] => Histidyl-Lysyl-Alanine [luLI]

17742. Exchange of HisLysAla (LI) (LI_EX_hislysala[luLI]_[fe])
   Histidyl-Lysyl-Alanine [luLI] => Histidyl-Lysyl-Alanine [fe]

17743. Exchange of HisLysGlu (GI) (GI_EX_hislysglu[lu]_[d])
   Histidyl-Lysyl-Glutamate [d] => Histidyl-Lysyl-Glutamate [lu]

17744. Exchange of HisLysGlu (SI) (SI_EX_hislysglu[lu]_[luSI])
   Histidyl-Lysyl-Glutamate [lu] => Histidyl-Lysyl-Glutamate [luSI]

17745. Exchange of HisLysGlu (SI) (SI_EX_hislysglu[luSI]_[luLI])
   Histidyl-Lysyl-Glutamate [luSI] => Histidyl-Lysyl-Glutamate [luLI]

17746. Exchange of HisLysGlu (LI) (LI_EX_hislysglu[luLI]_[fe])
   Histidyl-Lysyl-Glutamate [luLI] => Histidyl-Lysyl-Glutamate [fe]

17747. Exchange of HisLysIle (GI) (GI_EX_hislysile[lu]_[d])
   Histidyl-Lysyl-Isoleucine [d] => Histidyl-Lysyl-Isoleucine [lu]

17748. Exchange of HisLysIle (SI) (SI_EX_hislysile[lu]_[luSI])
   Histidyl-Lysyl-Isoleucine [lu] => Histidyl-Lysyl-Isoleucine [luSI]

17749. Exchange of HisLysIle (SI) (SI_EX_hislysile[luSI]_[luLI])
   Histidyl-Lysyl-Isoleucine [luSI] => Histidyl-Lysyl-Isoleucine [luLI]

17750. Exchange of HisLysIle (LI) (LI_EX_hislysile[luLI]_[fe])
   Histidyl-Lysyl-Isoleucine [luLI] => Histidyl-Lysyl-Isoleucine [fe]

17751. Exchange of HisLysThr (GI) (GI_EX_hislysthr[lu]_[d])
   Histidyl-Lysyl-Threonine [d] => Histidyl-Lysyl-Threonine [lu]

17752. Exchange of HisLysThr (SI) (SI_EX_hislysthr[lu]_[luSI])
   Histidyl-Lysyl-Threonine [lu] => Histidyl-Lysyl-Threonine [luSI]

17753. Exchange of HisLysThr (SI) (SI_EX_hislysthr[luSI]_[luLI])
   Histidyl-Lysyl-Threonine [luSI] => Histidyl-Lysyl-Threonine [luLI]

17754. Exchange of HisLysThr (LI) (LI_EX_hislysthr[luLI]_[fe])
   Histidyl-Lysyl-Threonine [luLI] => Histidyl-Lysyl-Threonine [fe]

17755. Exchange of HisLysVal (GI) (GI_EX_hislysval[lu]_[d])
   Histidyl-Lysyl-Valine [d] => Histidyl-Lysyl-Valine [lu]

17756. Exchange of HisLysVal (SI) (SI_EX_hislysval[lu]_[luSI])
   Histidyl-Lysyl-Valine [lu] => Histidyl-Lysyl-Valine [luSI]

17757. Exchange of HisLysVal (SI) (SI_EX_hislysval[luSI]_[luLI])
   Histidyl-Lysyl-Valine [luSI] => Histidyl-Lysyl-Valine [luLI]

17758. Exchange of HisLysVal (LI) (LI_EX_hislysval[luLI]_[fe])
   Histidyl-Lysyl-Valine [luLI] => Histidyl-Lysyl-Valine [fe]

17759. Exchange of HisMetExchange of HisMetGln (GI) (GI_EX_hismet[lu]_[d])
   Histidyl-Methionine [d] => Histidyl-Methionine [lu]

17760. Exchange of HisMetExchange of HisMetGln (SI) (SI_EX_hismet[lu]_[luSI])
   Histidyl-Methionine [lu] => Histidyl-Methionine [luSI]

17761. Exchange of HisMetExchange of HisMetGln (SI) (SI_EX_hismet[luSI]_[luLI])
   Histidyl-Methionine [luSI] => Histidyl-Methionine [luLI]

17762. Exchange of HisMetExchange of HisMetGln (LI) (LI_EX_hismet[luLI]_[fe])
   Histidyl-Methionine [luLI] => Histidyl-Methionine [fe]

17763. Exchange of HisMetGln (GI) (GI_EX_hismetgln[lu]_[d])
   Histidyl-Methionyl-Glutamine [d] => Histidyl-Methionyl-Glutamine [lu]

17764. Exchange of HisMetGln (SI) (SI_EX_hismetgln[lu]_[luSI])
   Histidyl-Methionyl-Glutamine [lu] => Histidyl-Methionyl-Glutamine [luSI]

17765. Exchange of HisMetGln (SI) (SI_EX_hismetgln[luSI]_[luLI])
   Histidyl-Methionyl-Glutamine [luSI] => Histidyl-Methionyl-Glutamine [luLI]

17766. Exchange of HisMetGln (LI) (LI_EX_hismetgln[luLI]_[fe])
   Histidyl-Methionyl-Glutamine [luLI] => Histidyl-Methionyl-Glutamine [fe]

17767. Exchange of HisPheArg (GI) (GI_EX_hisphearg[lu]_[d])
   Histidyl-Phenylalanyl-Arginine [d] => Histidyl-Phenylalanyl-Arginine [lu]

17768. Exchange of HisPheArg (SI) (SI_EX_hisphearg[lu]_[luSI])
   Histidyl-Phenylalanyl-Arginine [lu] => Histidyl-Phenylalanyl-Arginine [luSI]

17769. Exchange of HisPheArg (SI) (SI_EX_hisphearg[luSI]_[luLI])
   Histidyl-Phenylalanyl-Arginine [luSI] => Histidyl-Phenylalanyl-Arginine [luLI]

17770. Exchange of HisPheArg (LI) (LI_EX_hisphearg[luLI]_[fe])
   Histidyl-Phenylalanyl-Arginine [luLI] => Histidyl-Phenylalanyl-Arginine [fe]

17771. Exchange of HisProLys (GI) (GI_EX_hisprolys[lu]_[d])
   Histidyl-Prolyl-Lysine [d] => Histidyl-Prolyl-Lysine [lu]

17772. Exchange of HisProLys (SI) (SI_EX_hisprolys[lu]_[luSI])
   Histidyl-Prolyl-Lysine [lu] => Histidyl-Prolyl-Lysine [luSI]

17773. Exchange of HisProLys (SI) (SI_EX_hisprolys[luSI]_[luLI])
   Histidyl-Prolyl-Lysine [luSI] => Histidyl-Prolyl-Lysine [luLI]

17774. Exchange of HisProLys (LI) (LI_EX_hisprolys[luLI]_[fe])
   Histidyl-Prolyl-Lysine [luLI] => Histidyl-Prolyl-Lysine [fe]

17775. Exchange of HisTrpHis (GI) (GI_EX_histrphis[lu]_[d])
   Histidyl-Tryptophanyl-Histidine [d] => Histidyl-Tryptophanyl-Histidine [lu]

17776. Exchange of HisTrpHis (SI) (SI_EX_histrphis[lu]_[luSI])
   Histidyl-Tryptophanyl-Histidine [lu] => Histidyl-Tryptophanyl-Histidine [luSI]

17777. Exchange of HisTrpHis (SI) (SI_EX_histrphis[luSI]_[luLI])
   Histidyl-Tryptophanyl-Histidine [luSI] => Histidyl-Tryptophanyl-Histidine [luLI]

17778. Exchange of HisTrpHis (LI) (LI_EX_histrphis[luLI]_[fe])
   Histidyl-Tryptophanyl-Histidine [luLI] => Histidyl-Tryptophanyl-Histidine [fe]

17779. Exchange of IleArgIle (GI) (GI_EX_ileargile[lu]_[d])
   Isoleucyl-Arginyl-Isoleucine [d] => Isoleucyl-Arginyl-Isoleucine [lu]

17780. Exchange of IleArgIle (SI) (SI_EX_ileargile[lu]_[luSI])
   Isoleucyl-Arginyl-Isoleucine [lu] => Isoleucyl-Arginyl-Isoleucine [luSI]

17781. Exchange of IleArgIle (SI) (SI_EX_ileargile[luSI]_[luLI])
   Isoleucyl-Arginyl-Isoleucine [luSI] => Isoleucyl-Arginyl-Isoleucine [luLI]

17782. Exchange of IleArgIle (LI) (LI_EX_ileargile[luLI]_[fe])
   Isoleucyl-Arginyl-Isoleucine [luLI] => Isoleucyl-Arginyl-Isoleucine [fe]

17783. Exchange of IleAsnHis (GI) (GI_EX_ileasnhis[lu]_[d])
   Isoleucyl-Asparaginyl-Histidine [d] => Isoleucyl-Asparaginyl-Histidine [lu]

17784. Exchange of IleAsnHis (SI) (SI_EX_ileasnhis[lu]_[luSI])
   Isoleucyl-Asparaginyl-Histidine [lu] => Isoleucyl-Asparaginyl-Histidine [luSI]

17785. Exchange of IleAsnHis (SI) (SI_EX_ileasnhis[luSI]_[luLI])
   Isoleucyl-Asparaginyl-Histidine [luSI] => Isoleucyl-Asparaginyl-Histidine [luLI]

17786. Exchange of IleAsnHis (LI) (LI_EX_ileasnhis[luLI]_[fe])
   Isoleucyl-Asparaginyl-Histidine [luLI] => Isoleucyl-Asparaginyl-Histidine [fe]

17787. Exchange of IleAsp (GI) (GI_EX_ileasp[lu]_[d])
   Isolecyl-Aspartate [d] => Isolecyl-Aspartate [lu]

17788. Exchange of IleAsp (SI) (SI_EX_ileasp[lu]_[luSI])
   Isolecyl-Aspartate [lu] => Isolecyl-Aspartate [luSI]

17789. Exchange of IleAsp (SI) (SI_EX_ileasp[luSI]_[luLI])
   Isolecyl-Aspartate [luSI] => Isolecyl-Aspartate [luLI]

17790. Exchange of IleAsp (LI) (LI_EX_ileasp[luLI]_[fe])
   Isolecyl-Aspartate [luLI] => Isolecyl-Aspartate [fe]

17791. Exchange of IleGlnGlu (GI) (GI_EX_ileglnglu[lu]_[d])
   Isolecyl-Glutaminyl-Glutamate [d] => Isolecyl-Glutaminyl-Glutamate [lu]

17792. Exchange of IleGlnGlu (SI) (SI_EX_ileglnglu[lu]_[luSI])
   Isolecyl-Glutaminyl-Glutamate [lu] => Isolecyl-Glutaminyl-Glutamate [luSI]

17793. Exchange of IleGlnGlu (SI) (SI_EX_ileglnglu[luSI]_[luLI])
   Isolecyl-Glutaminyl-Glutamate [luSI] => Isolecyl-Glutaminyl-Glutamate [luLI]

17794. Exchange of IleGlnGlu (LI) (LI_EX_ileglnglu[luLI]_[fe])
   Isolecyl-Glutaminyl-Glutamate [luLI] => Isolecyl-Glutaminyl-Glutamate [fe]

17795. Exchange of IleGlyArg (GI) (GI_EX_ileglyarg[lu]_[d])
   Isolecyl-Glycyl-Arginine [d] => Isolecyl-Glycyl-Arginine [lu]

17796. Exchange of IleGlyArg (SI) (SI_EX_ileglyarg[lu]_[luSI])
   Isolecyl-Glycyl-Arginine [lu] => Isolecyl-Glycyl-Arginine [luSI]

17797. Exchange of IleGlyArg (SI) (SI_EX_ileglyarg[luSI]_[luLI])
   Isolecyl-Glycyl-Arginine [luSI] => Isolecyl-Glycyl-Arginine [luLI]

17798. Exchange of IleGlyArg (LI) (LI_EX_ileglyarg[luLI]_[fe])
   Isolecyl-Glycyl-Arginine [luLI] => Isolecyl-Glycyl-Arginine [fe]

17799. Exchange of IleProLys (GI) (GI_EX_ileprolys[lu]_[d])
   Isolecyl-Prolyl-Lysine [d] => Isolecyl-Prolyl-Lysine [lu]

17800. Exchange of IleProLys (SI) (SI_EX_ileprolys[lu]_[luSI])
   Isolecyl-Prolyl-Lysine [lu] => Isolecyl-Prolyl-Lysine [luSI]

17801. Exchange of IleProLys (SI) (SI_EX_ileprolys[luSI]_[luLI])
   Isolecyl-Prolyl-Lysine [luSI] => Isolecyl-Prolyl-Lysine [luLI]

17802. Exchange of IleProLys (LI) (LI_EX_ileprolys[luLI]_[fe])
   Isolecyl-Prolyl-Lysine [luLI] => Isolecyl-Prolyl-Lysine [fe]

17803. Exchange of IleSerArg (GI) (GI_EX_ileserarg[lu]_[d])
   Isolecyl-Seryl-Arginine [d] => Isolecyl-Seryl-Arginine [lu]

17804. Exchange of IleSerArg (SI) (SI_EX_ileserarg[lu]_[luSI])
   Isolecyl-Seryl-Arginine [lu] => Isolecyl-Seryl-Arginine [luSI]

17805. Exchange of IleSerArg (SI) (SI_EX_ileserarg[luSI]_[luLI])
   Isolecyl-Seryl-Arginine [luSI] => Isolecyl-Seryl-Arginine [luLI]

17806. Exchange of IleSerArg (LI) (LI_EX_ileserarg[luLI]_[fe])
   Isolecyl-Seryl-Arginine [luLI] => Isolecyl-Seryl-Arginine [fe]

17807. Exchange of IleTrptyr (GI) (GI_EX_iletrptyr[lu]_[d])
   Isolecyl-Tryptophanyl-Tyrosine [d] => Isolecyl-Tryptophanyl-Tyrosine [lu]

17808. Exchange of IleTrptyr (SI) (SI_EX_iletrptyr[lu]_[luSI])
   Isolecyl-Tryptophanyl-Tyrosine [lu] => Isolecyl-Tryptophanyl-Tyrosine [luSI]

17809. Exchange of IleTrptyr (SI) (SI_EX_iletrptyr[luSI]_[luLI])
   Isolecyl-Tryptophanyl-Tyrosine [luSI] => Isolecyl-Tryptophanyl-Tyrosine [luLI]

17810. Exchange of IleTrptyr (LI) (LI_EX_iletrptyr[luLI]_[fe])
   Isolecyl-Tryptophanyl-Tyrosine [luLI] => Isolecyl-Tryptophanyl-Tyrosine [fe]

17811. Exchange of LeuAlaArg (GI) (GI_EX_leualaarg[lu]_[d])
   Leucyl-Alanyl-Arginine [d] => Leucyl-Alanyl-Arginine [lu]

17812. Exchange of LeuAlaArg (SI) (SI_EX_leualaarg[lu]_[luSI])
   Leucyl-Alanyl-Arginine [lu] => Leucyl-Alanyl-Arginine [luSI]

17813. Exchange of LeuAlaArg (SI) (SI_EX_leualaarg[luSI]_[luLI])
   Leucyl-Alanyl-Arginine [luSI] => Leucyl-Alanyl-Arginine [luLI]

17814. Exchange of LeuAlaArg (LI) (LI_EX_leualaarg[luLI]_[fe])
   Leucyl-Alanyl-Arginine [luLI] => Leucyl-Alanyl-Arginine [fe]

17815. Exchange of LeuAsnAsp (GI) (GI_EX_leuasnasp[lu]_[d])
   Leucyl-Asparaginyl-Aspartate [d] => Leucyl-Asparaginyl-Aspartate [lu]

17816. Exchange of LeuAsnAsp (SI) (SI_EX_leuasnasp[lu]_[luSI])
   Leucyl-Asparaginyl-Aspartate [lu] => Leucyl-Asparaginyl-Aspartate [luSI]

17817. Exchange of LeuAsnAsp (SI) (SI_EX_leuasnasp[luSI]_[luLI])
   Leucyl-Asparaginyl-Aspartate [luSI] => Leucyl-Asparaginyl-Aspartate [luLI]

17818. Exchange of LeuAsnAsp (LI) (LI_EX_leuasnasp[luLI]_[fe])
   Leucyl-Asparaginyl-Aspartate [luLI] => Leucyl-Asparaginyl-Aspartate [fe]

17819. Exchange of LeuAspLys (GI) (GI_EX_leuasplys[lu]_[d])
   Leucyl-Aspartyl-Lysine [d] => Leucyl-Aspartyl-Lysine [lu]

17820. Exchange of LeuAspLys (SI) (SI_EX_leuasplys[lu]_[luSI])
   Leucyl-Aspartyl-Lysine [lu] => Leucyl-Aspartyl-Lysine [luSI]

17821. Exchange of LeuAspLys (SI) (SI_EX_leuasplys[luSI]_[luLI])
   Leucyl-Aspartyl-Lysine [luSI] => Leucyl-Aspartyl-Lysine [luLI]

17822. Exchange of LeuAspLys (LI) (LI_EX_leuasplys[luLI]_[fe])
   Leucyl-Aspartyl-Lysine [luLI] => Leucyl-Aspartyl-Lysine [fe]

17823. Exchange of LeuLeuTrp (GI) (GI_EX_leuleutrp[lu]_[d])
   Leucyl-Leucyl-Tryptophan [d] => Leucyl-Leucyl-Tryptophan [lu]

17824. Exchange of LeuLeuTrp (SI) (SI_EX_leuleutrp[lu]_[luSI])
   Leucyl-Leucyl-Tryptophan [lu] => Leucyl-Leucyl-Tryptophan [luSI]

17825. Exchange of LeuLeuTrp (SI) (SI_EX_leuleutrp[luSI]_[luLI])
   Leucyl-Leucyl-Tryptophan [luSI] => Leucyl-Leucyl-Tryptophan [luLI]

17826. Exchange of LeuLeuTrp (LI) (LI_EX_leuleutrp[luLI]_[fe])
   Leucyl-Leucyl-Tryptophan [luLI] => Leucyl-Leucyl-Tryptophan [fe]

17827. Exchange of LeuProExchange of LeuProArg (GI) (GI_EX_leupro[lu]_[d])
   Leucyl-Proline [d] => Leucyl-Proline [lu]

17828. Exchange of LeuProExchange of LeuProArg (SI) (SI_EX_leupro[lu]_[luSI])
   Leucyl-Proline [lu] => Leucyl-Proline [luSI]

17829. Exchange of LeuProExchange of LeuProArg (SI) (SI_EX_leupro[luSI]_[luLI])
   Leucyl-Proline [luSI] => Leucyl-Proline [luLI]

17830. Exchange of LeuProExchange of LeuProArg (LI) (LI_EX_leupro[luLI]_[fe])
   Leucyl-Proline [luLI] => Leucyl-Proline [fe]

17831. Exchange of LeuProArg (GI) (GI_EX_leuproarg[lu]_[d])
   Leucyl-Prolyl-Arginine [d] => Leucyl-Prolyl-Arginine [lu]

17832. Exchange of LeuProArg (SI) (SI_EX_leuproarg[lu]_[luSI])
   Leucyl-Prolyl-Arginine [lu] => Leucyl-Prolyl-Arginine [luSI]

17833. Exchange of LeuProArg (SI) (SI_EX_leuproarg[luSI]_[luLI])
   Leucyl-Prolyl-Arginine [luSI] => Leucyl-Prolyl-Arginine [luLI]

17834. Exchange of LeuProArg (LI) (LI_EX_leuproarg[luLI]_[fe])
   Leucyl-Prolyl-Arginine [luLI] => Leucyl-Prolyl-Arginine [fe]

17835. Exchange of LeuSerTrp (GI) (GI_EX_leusertrp[lu]_[d])
   Leucyl-Seryl-Tryptophan [d] => Leucyl-Seryl-Tryptophan [lu]

17836. Exchange of LeuSerTrp (SI) (SI_EX_leusertrp[lu]_[luSI])
   Leucyl-Seryl-Tryptophan [lu] => Leucyl-Seryl-Tryptophan [luSI]

17837. Exchange of LeuSerTrp (SI) (SI_EX_leusertrp[luSI]_[luLI])
   Leucyl-Seryl-Tryptophan [luSI] => Leucyl-Seryl-Tryptophan [luLI]

17838. Exchange of LeuSerTrp (LI) (LI_EX_leusertrp[luLI]_[fe])
   Leucyl-Seryl-Tryptophan [luLI] => Leucyl-Seryl-Tryptophan [fe]

17839. Exchange of LeuTrpExchange of LeuTrpArg (GI) (GI_EX_leutrp[lu]_[d])
   Leucyl-Tryptophan [d] => Leucyl-Tryptophan [lu]

17840. Exchange of LeuTrpExchange of LeuTrpArg (SI) (SI_EX_leutrp[lu]_[luSI])
   Leucyl-Tryptophan [lu] => Leucyl-Tryptophan [luSI]

17841. Exchange of LeuTrpExchange of LeuTrpArg (SI) (SI_EX_leutrp[luSI]_[luLI])
   Leucyl-Tryptophan [luSI] => Leucyl-Tryptophan [luLI]

17842. Exchange of LeuTrpExchange of LeuTrpArg (LI) (LI_EX_leutrp[luLI]_[fe])
   Leucyl-Tryptophan [luLI] => Leucyl-Tryptophan [fe]

17843. Exchange of LeuTrpArg (GI) (GI_EX_leutrparg[lu]_[d])
   Leucyl-Tryptophanyl-Arginine [d] => Leucyl-Tryptophanyl-Arginine [lu]

17844. Exchange of LeuTrpArg (SI) (SI_EX_leutrparg[lu]_[luSI])
   Leucyl-Tryptophanyl-Arginine [lu] => Leucyl-Tryptophanyl-Arginine [luSI]

17845. Exchange of LeuTrpArg (SI) (SI_EX_leutrparg[luSI]_[luLI])
   Leucyl-Tryptophanyl-Arginine [luSI] => Leucyl-Tryptophanyl-Arginine [luLI]

17846. Exchange of LeuTrpArg (LI) (LI_EX_leutrparg[luLI]_[fe])
   Leucyl-Tryptophanyl-Arginine [luLI] => Leucyl-Tryptophanyl-Arginine [fe]

17847. Exchange of Leutyrtyr (GI) (GI_EX_leutyrtyr[lu]_[d])
   Leucyl-Tyrosyl-Tyrosine [d] => Leucyl-Tyrosyl-Tyrosine [lu]

17848. Exchange of Leutyrtyr (SI) (SI_EX_leutyrtyr[lu]_[luSI])
   Leucyl-Tyrosyl-Tyrosine [lu] => Leucyl-Tyrosyl-Tyrosine [luSI]

17849. Exchange of Leutyrtyr (SI) (SI_EX_leutyrtyr[luSI]_[luLI])
   Leucyl-Tyrosyl-Tyrosine [luSI] => Leucyl-Tyrosyl-Tyrosine [luLI]

17850. Exchange of Leutyrtyr (LI) (LI_EX_leutyrtyr[luLI]_[fe])
   Leucyl-Tyrosyl-Tyrosine [luLI] => Leucyl-Tyrosyl-Tyrosine [fe]

17851. Exchange of LeuVal (GI) (GI_EX_leuval[lu]_[d])
   Leucyl-Valine [d] => Leucyl-Valine [lu]

17852. Exchange of LeuVal (SI) (SI_EX_leuval[lu]_[luSI])
   Leucyl-Valine [lu] => Leucyl-Valine [luSI]

17853. Exchange of LeuVal (SI) (SI_EX_leuval[luSI]_[luLI])
   Leucyl-Valine [luSI] => Leucyl-Valine [luLI]

17854. Exchange of LeuVal (LI) (LI_EX_leuval[luLI]_[fe])
   Leucyl-Valine [luLI] => Leucyl-Valine [fe]

17855. Exchange of LysArgLeu (GI) (GI_EX_lysargleu[lu]_[d])
   Lysyl-Arginyl-Leucine [d] => Lysyl-Arginyl-Leucine [lu]

17856. Exchange of LysArgLeu (SI) (SI_EX_lysargleu[lu]_[luSI])
   Lysyl-Arginyl-Leucine [lu] => Lysyl-Arginyl-Leucine [luSI]

17857. Exchange of LysArgLeu (SI) (SI_EX_lysargleu[luSI]_[luLI])
   Lysyl-Arginyl-Leucine [luSI] => Lysyl-Arginyl-Leucine [luLI]

17858. Exchange of LysArgLeu (LI) (LI_EX_lysargleu[luLI]_[fe])
   Lysyl-Arginyl-Leucine [luLI] => Lysyl-Arginyl-Leucine [fe]

17859. Exchange of LysCysHis (GI) (GI_EX_lyscyshis[lu]_[d])
   Lysyl-Cysteinyl-Histidine [d] => Lysyl-Cysteinyl-Histidine [lu]

17860. Exchange of LysCysHis (SI) (SI_EX_lyscyshis[lu]_[luSI])
   Lysyl-Cysteinyl-Histidine [lu] => Lysyl-Cysteinyl-Histidine [luSI]

17861. Exchange of LysCysHis (SI) (SI_EX_lyscyshis[luSI]_[luLI])
   Lysyl-Cysteinyl-Histidine [luSI] => Lysyl-Cysteinyl-Histidine [luLI]

17862. Exchange of LysCysHis (LI) (LI_EX_lyscyshis[luLI]_[fe])
   Lysyl-Cysteinyl-Histidine [luLI] => Lysyl-Cysteinyl-Histidine [fe]

17863. Exchange of LysGlnPhe (GI) (GI_EX_lysglnphe[lu]_[d])
   Lysyl-Glutaminyl-Phenylalanine [d] => Lysyl-Glutaminyl-Phenylalanine [lu]

17864. Exchange of LysGlnPhe (SI) (SI_EX_lysglnphe[lu]_[luSI])
   Lysyl-Glutaminyl-Phenylalanine [lu] => Lysyl-Glutaminyl-Phenylalanine [luSI]

17865. Exchange of LysGlnPhe (SI) (SI_EX_lysglnphe[luSI]_[luLI])
   Lysyl-Glutaminyl-Phenylalanine [luSI] => Lysyl-Glutaminyl-Phenylalanine [luLI]

17866. Exchange of LysGlnPhe (LI) (LI_EX_lysglnphe[luLI]_[fe])
   Lysyl-Glutaminyl-Phenylalanine [luLI] => Lysyl-Glutaminyl-Phenylalanine [fe]

17867. Exchange of LysGluGlu (GI) (GI_EX_lysgluglu[lu]_[d])
   Lysyl-Glutamyl-Glutamate [d] => Lysyl-Glutamyl-Glutamate [lu]

17868. Exchange of LysGluGlu (SI) (SI_EX_lysgluglu[lu]_[luSI])
   Lysyl-Glutamyl-Glutamate [lu] => Lysyl-Glutamyl-Glutamate [luSI]

17869. Exchange of LysGluGlu (SI) (SI_EX_lysgluglu[luSI]_[luLI])
   Lysyl-Glutamyl-Glutamate [luSI] => Lysyl-Glutamyl-Glutamate [luLI]